Protein degradation in Homo sapiens
Subsystem of blankName (saracardoso/Metabolic_Models), a genome-scale metabolic model of Homo sapiens. It holds 35 reactions and 21 genes.

reaction | equation | compartment | EC | gene rule | PMID
MAR05258 | albumin + 608 ATP + 1216 H2O → 608 ADP + 63 alanine + 27 arginine + 17 asparagine + 36 aspartate + 35 cysteine + 62 glutamate + 20 glutamine + 13 glycine + 619 H+ + 16 histidine + 9 isoleucine + 64 leucine + 60 lysine + 7 methionine + 35 phenylalanine + 608 Pi + 24 proline + 28 serine + 29 threonine + 2 tryptophan + 19 tyrosine + 43 valine | cytosol | - | ALB | - Closed in the default model.
MAR05259 | albumin [lysosome] + 608 ATP [lysosome] + 1216 H2O [lysosome] → 608 ADP [lysosome] + 63 alanine [lysosome] + 27 arginine [lysosome] + 17 asparagine [lysosome] + 36 aspartate [lysosome] + 35 cysteine [lysosome] + 62 glutamate [lysosome] + 20 glutamine [lysosome] + 13 glycine [lysosome] + 619 H+ [cytosol] + 16 histidine [lysosome] + 9 isoleucine [lysosome] + 64 leucine [lysosome] + 60 lysine [lysosome] + 7 methionine [lysosome] + 35 phenylalanine [lysosome] + 608 Pi [lysosome] + 24 proline [lysosome] + 28 serine [lysosome] + 29 threonine [lysosome] + 2 tryptophan [lysosome] + 19 tyrosine [lysosome] + 43 valine [lysosome] | several | - | CTSA or CTSG or LGMN or CTSZ or CTSH or CTSC or CTSD or NAPSA or CTSL or CTSV or CTSK or CTSS or CTSB or TPP1 or CTSW or CTSF or CTSE or CTSO | -
MAR05260 | antichymotrypsin + 422 ATP + 844 H2O → 422 ADP + 34 alanine + 16 arginine + 19 asparagine + 25 aspartate + 3 cysteine + 29 glutamate + 17 glutamine + 16 glycine + 434 H+ + 9 histidine + 20 isoleucine + 59 leucine + 26 lysine + 14 methionine + 25 phenylalanine + 422 Pi + 16 proline + 30 serine + 29 threonine + 3 tryptophan + 9 tyrosine + 24 valine | cytosol | - | - | - Closed in the default model.
MAR05261 | antichymotrypsin + 422 ATP + 844 H2O → 422 ADP + 34 alanine + 16 arginine + 19 asparagine + 25 aspartate + 3 cysteine + 29 glutamate + 17 glutamine + 16 glycine + 434 H+ + 9 histidine + 20 isoleucine + 59 leucine + 26 lysine + 14 methionine + 25 phenylalanine + 422 Pi + 16 proline + 30 serine + 29 threonine + 3 tryptophan + 9 tyrosine + 24 valine | lysosome | - | CTSA or CTSG or LGMN or CTSZ or CTSH or CTSC or CTSD or NAPSA or CTSL or CTSV or CTSK or CTSS or CTSB or TPP1 or CTSW or CTSF or CTSE or CTSO | -
MAR05262 | antitrypsin + 417 ATP + 834 H2O → 417 ADP + 26 alanine + 7 arginine + 19 asparagine + 24 aspartate + 3 cysteine + 32 glutamate + 18 glutamine + 24 glycine + 432 H+ + 13 histidine + 20 isoleucine + 51 leucine + 34 lysine + 10 methionine + 27 phenylalanine + 417 Pi + 19 proline + 25 serine + 30 threonine + 3 tryptophan + 6 tyrosine + 27 valine | cytosol | - | - | - Closed in the default model.
MAR05263 | antitrypsin + 417 ATP + 834 H2O → 417 ADP + 26 alanine + 7 arginine + 19 asparagine + 24 aspartate + 3 cysteine + 32 glutamate + 18 glutamine + 24 glycine + 432 H+ + 13 histidine + 20 isoleucine + 51 leucine + 34 lysine + 10 methionine + 27 phenylalanine + 417 Pi + 19 proline + 25 serine + 30 threonine + 3 tryptophan + 6 tyrosine + 27 valine | lysosome | - | CTSA or CTSG or LGMN or CTSZ or CTSH or CTSC or CTSD or NAPSA or CTSL or CTSV or CTSK or CTSS or CTSB or TPP1 or CTSW or CTSF or CTSE or CTSO | -
MAR05264 | apoB100 + 4560 ATP + 9120 H2O → 4560 ADP + 275 alanine + 150 arginine + 247 asparagine + 233 aspartate + 25 cysteine + 298 glutamate + 230 glutamine + 207 glycine + 4584 H+ + 115 histidine + 285 isoleucine + 533 leucine + 357 lysine + 79 methionine + 224 phenylalanine + 4560 Pi + 171 proline + 392 serine + 300 threonine + 37 tryptophan + 151 tyrosine + 252 valine | cytosol | - | - | - Closed in the default model.
MAR05265 | apoB100 + 4560 ATP + 9120 H2O → 4560 ADP + 275 alanine + 150 arginine + 247 asparagine + 233 aspartate + 25 cysteine + 298 glutamate + 230 glutamine + 207 glycine + 4584 H+ + 115 histidine + 285 isoleucine + 533 leucine + 357 lysine + 79 methionine + 224 phenylalanine + 4560 Pi + 171 proline + 392 serine + 300 threonine + 37 tryptophan + 151 tyrosine + 252 valine | lysosome | - | CTSA or CTSG or LGMN or CTSZ or CTSH or CTSC or CTSD or NAPSA or CTSL or CTSV or CTSK or CTSS or CTSB or TPP1 or CTSW or CTSF or CTSE or CTSO | -
MAR05266 | apo-[ACP] + 123 ATP + 246 H2O → 123 ADP + 11 alanine + 9 arginine + asparagine + 8 aspartate + 2 cysteine + 5 glutamate + 7 glutamine + 6 glycine + 123 H+ + histidine + 4 isoleucine + 20 leucine + 4 lysine + 5 methionine + 3 phenylalanine + 123 Pi + 9 proline + 8 serine + 6 threonine + 4 tyrosine + 11 valine | cytosol | - | - | - Closed in the default model.
MAR05267 | 86 ATP + 172 H2O + mitoApo-[ACP] → 86 ADP + 3 alanine + arginine + asparagine + 13 aspartate + cysteine + 9 glutamate + 3 glutamine + 3 glycine + 100 H+ + histidine + 8 isoleucine + 10 leucine + 7 lysine + 5 methionine + 3 phenylalanine + 86 Pi + 5 proline + 3 serine + threonine + 4 tyrosine + 6 valine | mitochondria | - | - | - Closed in the default model.
MAR05268 | apoC1 + 82 ATP + 164 H2O → 82 ADP + 5 alanine + 4 arginine + asparagine + 4 aspartate + 8 glutamate + 3 glutamine + 3 glycine + 81 H+ + 4 isoleucine + 12 leucine + 9 lysine + 2 methionine + 4 phenylalanine + 82 Pi + 4 proline + 9 serine + 3 threonine + tryptophan + 7 valine | cytosol | - | - | - Closed in the default model.
MAR05269 | apoC2 + 100 ATP + 200 H2O → 100 ADP + 7 alanine + 2 arginine + asparagine + 4 aspartate + 8 glutamate + 8 glutamine + 5 glycine + 104 H+ + isoleucine + 15 leucine + 6 lysine + 3 methionine + 4 phenylalanine + 100 Pi + 5 proline + 9 serine + 10 threonine + tryptophan + 5 tyrosine + 7 valine | cytosol | - | - | - Closed in the default model.
MAR05270 | apoC3 + 98 ATP + 196 H2O → 98 ADP + 15 alanine + 4 arginine + 7 aspartate + 5 glutamate + 6 glutamine + 3 glycine + 100 H+ + histidine + 11 leucine + 6 lysine + 3 methionine + 4 phenylalanine + 98 Pi + 3 proline + 12 serine + 5 threonine + 3 tryptophan + 2 tyrosine + 9 valine | cytosol | - | - | - Closed in the default model.
MAR05271 | 2673 ATP + fibrinogen + 5346 H2O → 2673 ADP + 134 alanine + 134 arginine + 138 asparagine + 176 aspartate + 48 cysteine + 186 glutamate + 110 glutamine + 262 glycine + 2747 H+ + 62 histidine + 104 isoleucine + 166 leucine + 154 lysine + 48 methionine + 98 phenylalanine + 2673 Pi + 114 proline + 278 serine + 182 threonine + 60 tryptophan + 98 tyrosine + 122 valine | cytosol | - | - | - Closed in the default model.
MAR05272 | 2673 ATP + fibrinogen + 5346 H2O → 2673 ADP + 134 alanine + 134 arginine + 138 asparagine + 176 aspartate + 48 cysteine + 186 glutamate + 110 glutamine + 262 glycine + 2747 H+ + 62 histidine + 104 isoleucine + 166 leucine + 154 lysine + 48 methionine + 98 phenylalanine + 2673 Pi + 114 proline + 278 serine + 182 threonine + 60 tryptophan + 98 tyrosine + 122 valine | lysosome | - | CTSA or CTSG or LGMN or CTSZ or CTSH or CTSC or CTSD or NAPSA or CTSL or CTSV or CTSK or CTSS or CTSB or TPP1 or CTSW or CTSF or CTSE or CTSO | -
MAR05273 | 405 ATP + 810 H2O + haptoglobin → 405 ADP + 30 alanine + 9 arginine + 21 asparagine + 25 aspartate + 12 cysteine + 25 glutamate + 17 glutamine + 31 glycine + 411 H+ + 13 histidine + 18 isoleucine + 31 leucine + 35 lysine + 5 methionine + 8 phenylalanine + 405 Pi + 21 proline + 18 serine + 22 threonine + 8 tryptophan + 21 tyrosine + 36 valine | cytosol | - | - | - Closed in the default model.
MAR05274 | 405 ATP + 810 H2O + haptoglobin → 405 ADP + 30 alanine + 9 arginine + 21 asparagine + 25 aspartate + 12 cysteine + 25 glutamate + 17 glutamine + 31 glycine + 411 H+ + 13 histidine + 18 isoleucine + 31 leucine + 35 lysine + 5 methionine + 8 phenylalanine + 405 Pi + 21 proline + 18 serine + 22 threonine + 8 tryptophan + 21 tyrosine + 36 valine | lysosome | - | CTSA or CTSG or LGMN or CTSZ or CTSH or CTSC or CTSD or NAPSA or CTSL or CTSV or CTSK or CTSS or CTSB or TPP1 or CTSW or CTSF or CTSE or CTSO | -
MAR05275 | 809 ATP + 1618 H2O + plasminogen → 809 ADP + 37 alanine + 42 arginine + 40 asparagine + 36 aspartate + 48 cysteine + 56 glutamate + 31 glutamine + 62 glycine + 810 H+ + 24 histidine + 22 isoleucine + 48 leucine + 49 lysine + 11 methionine + 21 phenylalanine + 809 Pi + 69 proline + 56 serine + 61 threonine + 19 tryptophan + 30 tyrosine + 48 valine | cytosol | - | - | - Closed in the default model.
MAR05276 | 809 ATP + 1618 H2O + plasminogen → 809 ADP + 37 alanine + 42 arginine + 40 asparagine + 36 aspartate + 48 cysteine + 56 glutamate + 31 glutamine + 62 glycine + 810 H+ + 24 histidine + 22 isoleucine + 48 leucine + 49 lysine + 11 methionine + 21 phenylalanine + 809 Pi + 69 proline + 56 serine + 61 threonine + 19 tryptophan + 30 tyrosine + 48 valine | lysosome | - | CTSA or CTSG or LGMN or CTSZ or CTSH or CTSC or CTSD or NAPSA or CTSL or CTSV or CTSK or CTSS or CTSB or TPP1 or CTSW or CTSF or CTSE or CTSO | -
MAR05277 | 621 ATP + 1242 H2O + prothrombin → 621 ADP + 42 alanine + 44 arginine + 25 asparagine + 35 aspartate + 26 cysteine + 51 glutamate + 26 glutamine + 49 glycine + 634 H+ + 13 histidine + 22 isoleucine + 51 leucine + 29 lysine + 9 methionine + 21 phenylalanine + 621 Pi + 33 proline + 38 serine + 36 threonine + 14 tryptophan + 21 tyrosine + 37 valine | cytosol | - | - | - Closed in the default model.
MAR05278 | 621 ATP + 1242 H2O + prothrombin → 621 ADP + 42 alanine + 44 arginine + 25 asparagine + 35 aspartate + 26 cysteine + 51 glutamate + 26 glutamine + 49 glycine + 634 H+ + 13 histidine + 22 isoleucine + 51 leucine + 29 lysine + 9 methionine + 21 phenylalanine + 621 Pi + 33 proline + 38 serine + 36 threonine + 14 tryptophan + 21 tyrosine + 37 valine | lysosome | - | CTSA or CTSG or LGMN or CTSZ or CTSH or CTSC or CTSD or NAPSA or CTSL or CTSV or CTSK or CTSS or CTSB or TPP1 or CTSW or CTSF or CTSE or CTSO | -
MAR05279 | MAM00186c + 697 ATP + 1394 H2O → 697 ADP + 61 alanine + 27 arginine + 34 asparagine + 45 aspartate + 40 cysteine + 42 glutamate + 17 glutamine + 52 glycine + 699 H+ + 19 histidine + 15 isoleucine + 65 leucine + 58 lysine + 10 methionine + 28 phenylalanine + 697 Pi + 32 proline + 41 serine + 30 threonine + 8 tryptophan + 26 tyrosine + 48 valine | cytosol | - | - | - Closed in the default model.
MAR05280 | MAM00186l + 697 ATP + 1394 H2O → 697 ADP + 61 alanine + 27 arginine + 34 asparagine + 45 aspartate + 40 cysteine + 42 glutamate + 17 glutamine + 52 glycine + 699 H+ + 19 histidine + 15 isoleucine + 65 leucine + 58 lysine + 10 methionine + 28 phenylalanine + 697 Pi + 32 proline + 41 serine + 30 threonine + 8 tryptophan + 26 tyrosine + 48 valine | lysosome | - | CTSA or CTSG or LGMN or CTSZ or CTSH or CTSC or CTSD or NAPSA or CTSL or CTSV or CTSK or CTSS or CTSB or TPP1 or CTSW or CTSF or CTSE or CTSO | -
MAR05281 | apoE + 316 ATP + 632 H2O → 316 ADP + 39 alanine + 34 arginine + asparagine + 11 aspartate + 2 cysteine + 40 glutamate + 32 glutamine + 18 glycine + 320 H+ + 2 histidine + 2 isoleucine + 41 leucine + 13 lysine + 8 methionine + 4 phenylalanine + 316 Pi + 8 proline + 14 serine + 12 threonine + 8 tryptophan + 4 tyrosine + 24 valine | cytosol | - | - | - Closed in the default model.
MAR05282 | apoE + 316 ATP + 632 H2O → 316 ADP + 39 alanine + 34 arginine + asparagine + 11 aspartate + 2 cysteine + 40 glutamate + 32 glutamine + 18 glycine + 320 H+ + 2 histidine + 2 isoleucine + 41 leucine + 13 lysine + 8 methionine + 4 phenylalanine + 316 Pi + 8 proline + 14 serine + 12 threonine + 8 tryptophan + 4 tyrosine + 24 valine | lysosome | - | CTSA or CTSG or LGMN or CTSZ or CTSH or CTSC or CTSD or NAPSA or CTSL or CTSV or CTSK or CTSS or CTSB or TPP1 or CTSW or CTSF or CTSE or CTSO | -
MAR05283 | apoA1 + 266 ATP + 532 H2O → 266 ADP + 23 alanine + 17 arginine + 5 asparagine + 16 aspartate + 30 glutamate + 19 glutamine + 11 glycine + 273 H+ + 6 histidine + 41 leucine + 22 lysine + 4 methionine + 8 phenylalanine + 266 Pi + 10 proline + 16 serine + 12 threonine + 5 tryptophan + 7 tyrosine + 15 valine | cytosol | - | - | - Closed in the default model.
MAR05284 | apoA1 + 266 ATP + 532 H2O → 266 ADP + 23 alanine + 17 arginine + 5 asparagine + 16 aspartate + 30 glutamate + 19 glutamine + 11 glycine + 273 H+ + 6 histidine + 41 leucine + 22 lysine + 4 methionine + 8 phenylalanine + 266 Pi + 10 proline + 16 serine + 12 threonine + 5 tryptophan + 7 tyrosine + 15 valine | lysosome | - | CTSA or CTSG or LGMN or CTSZ or CTSH or CTSC or CTSD or NAPSA or CTSL or CTSV or CTSK or CTSS or CTSB or TPP1 or CTSW or CTSF or CTSE or CTSO | -
MAR05285 | 284 ATP + 568 H2O + STAR → 284 ADP + 21 alanine + 20 arginine + 11 asparagine + 10 aspartate + 5 cysteine + 22 glutamate + 17 glutamine + 21 glycine + 277 H+ + 6 histidine + 10 isoleucine + 31 leucine + 19 lysine + 12 methionine + 6 phenylalanine + 284 Pi + 12 proline + 20 serine + 12 threonine + 5 tryptophan + 4 tyrosine + 21 valine | lysosome | - | CTSA or CTSG or LGMN or CTSZ or CTSH or CTSC or CTSD or NAPSA or CTSL or CTSV or CTSK or CTSS or CTSB or TPP1 or CTSW or CTSF or CTSE or CTSO | -
MAR05286 | 192 ATP + GM2A + 384 H2O → 192 ADP + 10 alanine + 4 arginine + 3 asparagine + 9 aspartate + 8 cysteine + 11 glutamate + 4 glutamine + 13 glycine + 197 H+ + 3 histidine + 12 isoleucine + 28 leucine + 11 lysine + 4 methionine + 5 phenylalanine + 192 Pi + 19 proline + 20 serine + 10 threonine + 3 tryptophan + 4 tyrosine + 12 valine | lysosome | - | CTSA or CTSG or LGMN or CTSZ or CTSH or CTSC or CTSD or NAPSA or CTSL or CTSV or CTSK or CTSS or CTSB or TPP1 or CTSW or CTSF or CTSE or CTSO | -
MAR05287 | apocytochrome-C + 324 ATP + 648 H2O → 324 ADP + 38 alanine + 23 arginine + 5 asparagine + 14 aspartate + 6 cysteine + 15 glutamate + 7 glutamine + 28 glycine + 316 H+ + 10 histidine + 6 isoleucine + 37 leucine + 14 lysine + 14 methionine + 10 phenylalanine + 324 Pi + 26 proline + 25 serine + 10 threonine + 3 tryptophan + 14 tyrosine + 20 valine | lysosome | - | CTSA or CTSG or LGMN or CTSZ or CTSH or CTSC or CTSD or NAPSA or CTSL or CTSV or CTSK or CTSS or CTSB or TPP1 or CTSW or CTSF or CTSE or CTSO | -
MAR05288 | 349 ATP + glycogenin + 698 H2O → 349 ADP + 22 alanine + 12 arginine + 12 asparagine + 26 aspartate + 6 cysteine + 15 glutamate + 14 glutamine + 18 glycine + 360 H+ + 9 histidine + 12 isoleucine + 39 leucine + 18 lysine + 8 methionine + 20 phenylalanine + 349 Pi + 15 proline + 31 serine + 25 threonine + 7 tryptophan + 13 tyrosine + 28 valine | cytosol | 4.2.1.134 | HACD1 or HACD2 | 10395894, 10721716, 15489334, 8602861, 8661012
MAR05290 | apoB48 + 4562 ATP + 9124 H2O → 4562 ADP + 276 alanine + 150 arginine + 245 asparagine + 234 aspartate + 24 cysteine + 297 glutamate + 231 glutamine + 207 glycine + 4587 H+ + 114 histidine + 287 isoleucine + 536 leucine + 356 lysine + 79 methionine + 224 phenylalanine + 4562 Pi + 171 proline + 393 serine + 299 threonine + 37 tryptophan + 153 tyrosine + 250 valine | lysosome | - | CTSA or CTSG or LGMN or CTSZ or CTSH or CTSC or CTSD or NAPSA or CTSL or CTSV or CTSK or CTSS or CTSB or TPP1 or CTSW or CTSF or CTSE or CTSO | -
MAR05291 | 474 ATP + 948 H2O + LPL → 474 ADP + 34 alanine + 22 arginine + 20 asparagine + 22 aspartate + 10 cysteine + 31 glutamate + 13 glutamine + 32 glycine + 470 H+ + 16 histidine + 25 isoleucine + 38 leucine + 35 lysine + 7 methionine + 21 phenylalanine + 474 Pi + 20 proline + 43 serine + 25 threonine + 9 tryptophan + 17 tyrosine + 35 valine | lysosome | - | - | - Closed in the default model.
MAR09817 | 104 ATP + 208 H2O + thioredoxin → 104 ADP + 8 alanine + 3 asparagine + 7 aspartate + 5 cysteine + 10 glutamate + 5 glutamine + 5 glycine + 109 H+ + histidine + 4 isoleucine + 6 leucine + 12 lysine + 3 methionine + 9 phenylalanine + 104 Pi + 3 proline + 7 serine + 4 threonine + tryptophan + tyrosine + 11 valine | cytosol | - | - | - Closed in the default model.
MAR09818 | 165 ATP + 330 H2O + mitothioredoxin → 165 ADP + 11 alanine + 9 arginine + 4 asparagine + 12 aspartate + 3 cysteine + 6 glutamate + 10 glutamine + 10 glycine + 163 H+ + 3 histidine + 9 isoleucine + 15 leucine + 11 lysine + 4 methionine + 6 phenylalanine + 165 Pi + 12 proline + 8 serine + 12 threonine + 2 tryptophan + 2 tyrosine + 17 valine | cytosol | - | - | - Closed in the default model.